SRR9274755.asm1 (Gibbons-Lab/2021_microbiome_course_data): TCA cycle
Organism: an organism or community that the file does not name
4 reactions and 8 genes.
The model file names no subsystems; reactions are grouped by the subsystem or pathway that their identifiers have in BiGG, VMH, KEGG or MetaCyc, so a group may be only a fragment of its pathway.

- Fumarate + Menaquinol 6 → Menaquinone 6 + Succinate in the cytosol. FRD5 (EC 1.3.99.1), encoded by k141_65_144. MetaNetX MNXR99640.
- 2-Oxoglutarate + CoA + Oxidized ferredoxin → H+ + CO2 + Reduced ferredoxin + Succinyl-CoA in the cytosol. 2-oxoglutarate synthase (rev) (EC 1.2.7.3), encoded by k141_65_10 and k141_65_11. MetaNetX MNXR102196.
- ATP + Bicarbonate + Pyruvate → ADP + H+ + Oxaloacetate + Phosphate in the cytosol. Pyruvate carboxylase (EC 6.4.1.1), encoded by k141_29_124 or k141_63_1 or k141_92_16 or (k141_29_124 and k141_35_27). Rhea 20844, 20845; KEGG R00344; MetaNetX MNXR102391.
- Dihydrolipoamide + NAD+ → H+ + Lipoamide + NADH in the cytosol. Pyruvate dehydrogenase (dihydrolipoamide dehydrogenase) reversible (EC 1.8.1.4), encoded by k141_65_141. Rhea 33059, 33060; KEGG R01698; MetaNetX MNXR100066.

Genes: k141_65_144, k141_65_10, k141_65_11, k141_29_124, k141_63_1, k141_92_16, k141_35_27, k141_65_141